Cardiolipin Biosynthesis CL(11:0/14:0/15:0/17:0) (SMP0258360)

Organism: Mus musculus
Category: Metabolite Pathway / Metabolic

Reactions among these elements
1. Dihydroxyacetone phosphate + NADH => Glycerol 3-phosphate + NAD; enzyme: Glycerol-3-phosphate dehydrogenase [NAD(+)], cytoplasmic (Gpd1)

Proteins
Glycerol-3-phosphate dehydrogenase [NAD(+)], cytoplasmic (Gpd1, P13707); Glycerol-3-phosphate dehydrogenase [NAD(+)], cytoplasmic (Gpd1, Q5DTS5); 1-Acyl-sn-glycerol-3-phosphate acyltransferase epsilon (Agpat5, Q9D1E8); 1-acyl-sn-glycerol-3-phosphate acyltransferase epsilon (Agpat5, Q8CGN6); Phosphatidate cytidylyltransferase 2 (Cds2, Q99L43); Phosphatidate cytidylyltransferase 2 (Cds2, Q6NSU1); CDP-diacylglycerol--glycerol-3-phosphate 3-phosphatidyltransferase, mitochondrial (Pgs1, Q8BHF7); CDP-diacylglycerol--glycerol-3-phosphate 3-phosphatidyltransferase, mitochondrial (Pgs1, Q8R4R7); Phosphatidylglycerophosphatase and protein-tyrosine phosphatase 1 (Ptpmt1, Q66GT5); Phosphatidylglycerophosphatase and protein-tyrosine phosphatase 1 (Ptpmt1, Q9D622); Glycerol-3-phosphate acyltransferase; Cardiolipin synthase

Genes in the diagram
Gpam, Crls1

Metabolites
Coenzyme A; Cytidine monophosphate; Cytidine triphosphate; Dihydroxyacetone phosphate; Glycerol 3-phosphate; Hydrogen Ion; NAD; NADH; PG(16:0/16:0); Phosphate; Pyrophosphate; Tetradecanoyl-CoA ; Undecanoyl-CoA; Water

Description
Cardiolipin (CL) is an important component of the inner mitochondrial membrane where it constitutes about 20% of the total lipid composition. It is essential for the optimal function of numerous enzymes that are involved in mitochondrial energy metabolism (Wikipedia). Cardiolipin biosynthesis occurs mainly in the mitochondria, but there also exists an alternative synthesis route for CDP-diacylglycerol that takes place in the endoplasmic reticulum. This second route may supplement this pathway. All membrane-localized enzymes are coloured dark green in the image. First, dihydroxyacetone phosphate (or glycerone phosphate) from glycolysis is used by the cytosolic enzyme glycerol-3-phosphate dehydrogenase [NAD(+)] to synthesize sn-glycerol 3-phosphate. Second, the mitochondrial outer membrane enzyme glycerol-3-phosphate acyltransferase esterifies an acyl-group to the sn-1 position of sn-glycerol 3-phosphate to form 1-acyl-sn-glycerol 3-phosphate (lysophosphatidic acid or LPA). Third, the enzyme 1-acyl-sn-glycerol-3-phosphate acyltransferase converts LPA into phosphatidic acid (PA or 1,2-diacyl-sn-glycerol 3-phosphate) by esterifying an acyl-group to the sn-2 position of the glycerol backbone. PA is then transferred to the inner mitochondrial membrane to continue cardiolipin synthesis. Fourth, magnesium-dependent phosphatidate cytidylyltransferase catalyzes the conversion of PA into CDP-diacylglycerol. Fifth, CDP-diacylglycerol--glycerol-3-phosphate 3-phosphatidyltransferase synthesizes phosphatidylglycerophosphate (PGP). Sixth, phosphatidylglycerophosphatase and protein-tyrosine phosphatase dephosphorylates PGP to form phosphatidylglycerol (PG). Last, cardiolipin synthase catalyzes the synthesis of cardiolipin by transferring a phosphatidyl group from a second CDP-diacylglycerol to PG. It requires a divalent metal cation cofactor.

References
PMID 3027100, PMID 3755721, PMID 3015943, PMID 1721057, PMID 16682971, PMID 16141072